Oxidative Phosphorylation in Marinobacter adhaerens HP15
Subsystem of KBase model GCF_000166295.1, a genome-scale metabolic model of Marinobacter adhaerens HP15. It holds 10 reactions and 17 genes.
The model file names no subsystems; reactions are grouped by the subsystem or pathway that their identifiers have in BiGG, VMH, KEGG or MetaCyc, so a group may be only a fragment of its pathway.

1. hydrogenase (ubiquinone-8: 2 protons), EC 1.18.99.1
   2 H+ [cytosol] + H2 [cytosol] + Ubiquinone-8 [cytosol] => 2 H+ [extracellular space] + Ubiquinol-8 [cytosol]
   Genes: HP15_RS08700

2. succinate dehyrdogenase
   FADH2 + Ubiquinone-8 => FAD + H+ + Ubiquinol-8  (cytosol)
   Genes: (HP15_RS07635 and HP15_RS07630) or HP15_RS07620 or HP15_RS07625

3. quinone reductase, EC 1.6.5.2, 1.6.5.3
   NADH + H+ + 2-Demethylmenaquinone 8 => NAD + 2-Demethylmenaquinol 8  (cytosol)
   Genes: HP15_RS18940 or (HP15_RS20285 and HP15_RS08130)

4. NAD(P) transhydrogenase, EC 1.6.1.1
   NADH [cytosol] + NADP [cytosol] + 2 H+ [extracellular space] <=> NAD [cytosol] + NADPH [cytosol] + 2 H+ [cytosol]
   Genes: HP15_RS17810 or HP15_RS11205

5. lactate oxidation, EC 1.1.2.3
   L-Lactate + Ubiquinone-8 => Pyruvate + Ubiquinol-8  (cytosol)
   Genes: HP15_RS13465

6. NADH dehydrogenase (menaquinone-8 & 0 protons), EC 1.6.5.3
   NADH + H+ + Menaquinone 8 => NAD + Menaquinol 8  (cytosol)
   Genes: HP15_RS18940 or (HP15_RS20285 and HP15_RS08130)

7. Nitrate reductase (Menaquinol-8)
   2 H+ [cytosol] + Nitrate [cytosol] + Menaquinol 8 [cytosol] <=> H2O [cytosol] + 2 H+ [extracellular space] + Nitrite [cytosol] + Menaquinone 8 [cytosol]
   Genes: HP15_RS19175

8. glycerol-3-phosphate dehydrogenase (menaquinone-8), EC 1.1.99.5
   Glycerol-3-phosphate + Menaquinone 8 => Glycerone-phosphate + Menaquinol 8  (cytosol)
   Genes: HP15_RS10790 and HP15_RS08015

9. cytochrome oxidase bd (menaquinol-8: 2 protons)
   0.5 O2 [cytosol] + 2 H+ [cytosol] + Menaquinol 8 [cytosol] => H2O [cytosol] + 2 H+ [extracellular space] + Menaquinone 8 [cytosol]
   Genes: HP15_RS02740 or HP15_RS08700 or HP15_RS02735 or HP15_RS08705 or HP15_RS07620

10. L-Lactate dehydrogenase (menaquinone), EC 1.1.2.3
   L-Lactate + Menaquinone 8 => Pyruvate + Menaquinol 8  (cytosol)
   Genes: HP15_RS13465

Genes: HP15_RS08700, HP15_RS07635, HP15_RS07630, HP15_RS07620, HP15_RS07625, HP15_RS18940, HP15_RS20285, HP15_RS08130, HP15_RS17810, HP15_RS11205, HP15_RS13465, HP15_RS10790, HP15_RS08015, HP15_RS19175, HP15_RS02740, HP15_RS02735, HP15_RS08705